Staphylococcus aureus subsp. aureus COL SEED model (ModelSEED/ProjectNotebooks), a genome-scale metabolic model of Staphylococcus aureus subsp. aureus COL: subsystems with one or two reactions

1. L-Threonine acetaldehyde-lyase, EC 4.1.2.5
   L-Threonine <-> Glycine + Acetaldehyde  (cytosol)
   Genes: peg.1437
2. Succinyl-CoA:glycine C-succinyl-transferase(decarboxylating), EC 2.3.1.29
   Acetyl-CoA + Glycine <-> CoA + L-2-Amino-acetoacetate  (cytosol)
   Genes: peg.1049
Subsystem: Threonine degradation

1. (S)-3-Hydroxybutanoyl-CoA:NAD+ oxidoreductase, EC 1.1.1.35
   NAD + (S)-3-Hydroxybutyryl-CoA <-> NADH + H+ + Acetoacetyl-CoA  (cytosol)
   Genes: (peg.2403) or (peg.678)
Subsystem: Acetyl-CoA fermentation to Butyrate

1. UDP-N-acetyl-D-glucosamine 2-epimerase, EC 5.1.3.14
   H2O + UDP-N-acetylglucosamine <-> UDP + N-Acetyl-D-mannosamine  (cytosol)
   Genes: peg.2109
2. ATP:N-acyl-D-mannosamine 6-phosphotransferase, EC 2.7.1.60
   ATP + N-Acetyl-D-mannosamine <-> ADP + N-Acetylmannosamine 6-phosphate  (cytosol)
   Genes: peg.772
Subsystem: CMP-N-acetylneuraminate Biosynthesis

1. (R,R)-Butane-2,3-diol:NAD+ oxidoreductase, EC 1.1.1.4
   NAD + BDOH <-> NADH + H+ + ACTN  (cytosol)
   Genes: peg.582
2. Acetoin:NAD+ oxidoreductase, EC 1.1.1.5
   NAD + ACTN <-> NADH + H+ + DTYL  (cytosol)
   Genes: peg.582
Subsystem: Acetoin, butanediol metabolism

1. Phosphoenolpyruvate:glycerone phosphotransferase, EC 2.7.1.121
   Phosphoenolpyruvate + Glycerone <-> Pyruvate + Glycerone-phosphate  (cytosol)
   Genes: peg.200 and peg.201 and peg.202
Subsystem: Dihydroxyacetone kinases

1. Acetyl-CoA:maltose O-acetyltransferase, EC 2.3.1.79
   Acetyl-CoA + Maltose -> CoA + Acetyl-maltose  (cytosol)
   Genes: peg.2616
2. alpha-D-Glucoside glucohydrolase, EC 3.2.1.20
   H2O + Maltose <-> 2 D-Glucose  (cytosol)
   Genes: peg.1784
Subsystem: Maltose and Maltodextrin Utilization

1. UDP-N-acetylmuramoyl-L-alanyl-D-glutamate:meso-2,6-, EC 6.3.2.13
   ATP + meso-2,6-Diaminopimelate + UDP-N-acetylmuramoyl-L-alanyl-D-glutamate -> ADP + Phosphate + H+ + UDP-N-acetylmuramoyl-L-alanyl-D-gamma-glutamyl-meso-2-6-diaminopimelate  (cytosol)
   Genes: peg.1193
Subsystem: Methicillin resistance in Staphylococci

1. 1D-myo-Inositol 3-phosphate phosphahydrolase, EC 3.1.3.25
   H2O + Inositol 3-phosphate -> Phosphate + H+ + L-Inositol  (cytosol)
   Genes: peg.1386
2. myo-Inositol 4-phosphate phosphahydrolase, EC 3.1.3.25
   H2O + Inositol 4-phosphate -> Phosphate + H+ + L-Inositol  (cytosol)
   Genes: peg.1386
Subsystem: Inositol catabolism

1. D-Mannitol-1-phosphate:NAD+ 5-oxidoreductase, EC 1.1.1.17
   NAD + D-mannitol-1-phosphate <-> NADH + H+ + D-fructose-6-phosphate  (cytosol)
   Genes: peg.2153
Subsystem: Mannitol Utilization

1. D-erythrose 4-phosphate:NAD+ oxidoreductase, EC 1.2.1.72
   H2O + NAD + D-Erythrose4-phosphate <-> NADH + 2 H+ + 4-Phosphoerythronate  (cytosol)
   Genes: peg.327
2. rxn05144
   L-Glutamine + Glyceraldehyde3-phosphate + D-Ribulose5-phosphate -> 3 H2O + Phosphate + Pyridoxal phosphate + L-Glutamate + 2 H+  (cytosol)
   Genes: peg.1019 and peg.1020
Subsystem: Pyridoxin (Vitamin B6) Biosynthesis

1. L-Lysine carboxy-lyase, EC 4.1.1.18
   L-Lysine + H+ -> CO2 + Cadaverine  (cytosol)
   Genes: peg.978
Subsystem: Lysine degradation

1. Galactitol-1-phosphate:NAD oxidoreductase, EC 1.1.1.251
   NAD + Galactitol 1-phosphate <-> NADH + H+ + D-Tagatose 6-phosphate  (cytosol)
   Genes: peg.696
2. ATP:D-tagatose-6-phosphate 1-phosphotransferase, EC 2.7.1.11
   ATP + D-Tagatose 6-phosphate <-> ADP + D-Tagatose 1,6-biphosphate  (cytosol)
   Genes: (peg.2212) or (peg.249) or (peg.415)
Subsystem: D-Tagatose and Galactitol Utilization

1. L-Arginine carboxy-lyase, EC 4.1.1.19
   L-Arginine + H+ -> CO2 + Agmatine  (cytosol)
   Genes: peg.978
2. Methylthioadenosine methylthioribohydrolase, EC 3.2.2.9
   H2O + 5-Methylthioadenosine <-> Adenine + 5-Methylthio-D-ribose  (cytosol)
   Genes: peg.1488
Subsystem: Polyamine Metabolism

1. L-Proline:NAD+ 5-oxidoreductase, EC 1.5.1.2
   NAD + L-Proline <-> NADH + H+ + 1-Pyrroline-5-carboxylate  (cytosol)
   Genes: peg.1780
2. L-Proline:NADP+ 5-oxidoreductase, EC 1.5.1.2
   NADP + L-Proline <-> NADPH + H+ + 1-Pyrroline-5-carboxylate  (cytosol)
   Genes: peg.1780
Subsystem: Proline Synthesis

1. ATP:D-fructose-1-phosphate 6-phosphotransferase, EC 2.7.1.56
   ATP + D-fructose-1-phosphate <-> ADP + D-fructose-1,6-bisphosphate  (cytosol)
   Genes: (peg.2212) or (peg.249)
Subsystem: Fructose utilization

1. Acetate:CoA ligase (AMP-forming), EC 6.2.1.1
   ATP + CoA + Acetate + H+ <-> PPi + AMP + Acetyl-CoA  (cytosol)
   Genes: peg.449
Subsystem: Protein Acetylation and Deacetylation in Bacteria

1. CTP:sn-glycerol-3-phosphate cytidylyltransferase, EC 2.7.7.39
   CTP + Glycerol-3-phosphate <-> PPi + CDPglycerol  (cytosol)
   Genes: peg.191
2. Undecaprenyl-diphosphate phosphohydrolase, EC 3.6.1.27
   H2O + Bactoprenyl diphosphate -> Phosphate + H+ + Undecaprenylphosphate  (cytosol)
   Genes: peg.232
Subsystem: Teichoic and lipoteichoic acids biosynthesis

1. NADH:6,7-dihydropteridine oxidoreductase, EC 1.5.1.34
   NADH + H+ + Dihydrobiopterin <-> NAD + Tetrahydrobiopterin  (cytosol)
   Genes: peg.2582
2. NADPH:6,7-dihydropteridine oxidoreductase, EC 1.5.1.34
   NADPH + H+ + Dihydrobiopterin <-> NADP + Tetrahydrobiopterin  (cytosol)
   Genes: peg.2582
Subsystem: Pterin biosynthesis

1. myo-Inositol 1-phosphate phosphahydrolase, EC 3.1.3.25
   H2O + Inositol 1-phosphate -> Phosphate + H+ + L-Inositol  (cytosol)
   Genes: peg.1386
Subsystem: Di-Inositol-Phosphate biosynthesis

1. Propanoate:CoA ligase (AMP-forming), EC 6.2.1.1
   PPi + Propinol adenylate -> ATP + H+ + Propionate  (cytosol)
   Genes: peg.449
2. Propinol adenylate:CoA ligase (AMP-forming), EC 6.2.1.1
   CoA + Propinol adenylate -> AMP + Propionyl-CoA  (cytosol)
   Genes: peg.449
Subsystem: Methylcitrate cycle

1. Arbutin 6-phosphate glucohydrolase, EC 3.2.1.86
   H2O + Arbutin-6P <-> Quinol + beta-D-Glucose 6-phosphate  (cytosol)
   Genes: peg.714
2. Salicin 6-phosphate glucohydrolase, EC 3.2.1.86
   H2O + Salicin-6P <-> beta-D-Glucose 6-phosphate + Saligenin  (cytosol)
   Genes: peg.714
Subsystem: Beta-Glucoside Metabolism

1. glycine:lipoylprotein oxidoreductase (decarboxylating and, EC 1.4.4.2
   Glycine + H+ + Lipoylprotein -> CO2 + S-Aminomethyldihydrolipoylprotein  (cytosol)
   Genes: peg.1294 and peg.1295
2. S-aminomethyldihydrolipoylprotein:(6S)-tetrahydrofolate, EC 2.1.2.10
   Tetrahydrofolate + S-Aminomethyldihydrolipoylprotein -> NH3 + 5-10-Methylenetetrahydrofolate + Dihydrolipolprotein  (cytosol)
   Genes: (peg.1296 and peg.1823) or (peg.1296 and peg.854)
Subsystem: Glycine cleavage system

1. Superoxide:superoxide oxidoreductase, EC 1.15.1.1
   2 O2- -> O2 + H2O2  (cytosol)
   Genes: (peg.1311) or (peg.589)
2. hydrogen-peroxide:hydrogen-peroxide oxidoreductase, EC 1.11.1.6
   2 H2O2 -> 2 H2O + O2  (cytosol)
   Genes: peg.1456
Subsystem: Protection from Reactive Oxygen Species

1. (S)-lactaldehyde:NAD+ oxidoreductase, EC 1.2.1.22
   H2O + NAD + L-Lactaldehyde <-> NADH + 2 H+ + L-Lactate  (cytosol)
   Genes: peg.621
2. S-(2-Hydroxyacyl)glutathione hydrolase, EC 3.1.2.6
   H2O + (R)-S-Lactoylglutathione -> GSH + H+ + D-Lactate  (cytosol)
   Genes: peg.1303
Subsystem: Methylglyoxal Metabolism

1. N-Acetyl-D-glucosamine-6-phosphate amidohydrolase, EC 3.5.1.25
   H2O + N-Acetyl-D-glucosamine 6-phosphate <-> Acetate + D-Glucosamine phosphate  (cytosol)
   Genes: peg.250
Subsystem: Chitin and N-acetylglucosamine utilization

1. Acetyl-CoA:formate C-acetyltransferase, EC 2.3.1.54
   CoA + 2-Oxobutyrate <-> Formate + Propionyl-CoA  (cytosol)
   Genes: peg.670
2. ATP:acetate phosphotransferase, EC 2.7.2.1
   ATP + H+ + Propionate <-> ADP + Propionyl phosphate  (cytosol)
   Genes: peg.427
Subsystem: Threonine anaerobic catabolism gene cluster

1. ATP:D-fructose-6-phosphate 1-phosphotransferase, EC 2.7.1.11
   ATP + D-fructose-6-phosphate <-> ADP + D-fructose-1,6-bisphosphate  (cytosol)
   Genes: peg.415
Subsystem: Hexitol degradation

1. Sedoheptulose 1,7-bisphosphate D-glyceraldehyde-3-phosphate-lyase, EC 4.1.2.13
   Sedoheptulose 1,7-bisphosphate <-> Glycerone-phosphate + D-Erythrose4-phosphate  (cytosol)
   Genes: (peg.1932) or (peg.2123)
Subsystem: Calvin-Benson cycle

1. 2-Acetolactate carboxy-lyase, EC 4.1.1.5
   H+ + ALCTT -> CO2 + ACTN  (cytosol)
   Genes: (peg.1927) or (peg.2226)
Subsystem: Murein hydrolase regulation and cell death

1. L-Glutamate:tRNA(Glu) ligase (AMP-forming), EC 6.1.1.17
   ATP + L-Glutamate + H+ + tRNA-Glu -> PPi + AMP + L-Glutamyl-tRNA-Glu  (cytosol)
   Genes: peg.1027
Subsystem: Glu-tRNA(Gln) transamidation

1. p-Cumic alcohol:NADP+ oxidoreductase, EC 1.2.1.8
   H2O + NADP + Betaine aldehyde <-> NADPH + 2 H+ + BET  (cytosol)
   Genes: peg.2008
2. p-cumic alcohol:NAD+ oxidoreductase, EC 1.2.1.8
   H2O + NAD + Betaine aldehyde <-> NADH + 2 H+ + BET  (cytosol)
   Genes: peg.2008
Subsystem: Choline and Betaine Uptake and Betaine Biosynthesis

1. Chorismate pyruvatemutase, EC 5.4.99.5
   Chorismate -> Prephenate  (cytosol)
   Genes: peg.453
2. Prephenate:NAD+ oxidoreductase(decarboxylating), EC 1.3.1.12
   NAD + Prephenate -> NADH + CO2 + p-hydroxyphenylpyruvate  (cytosol)
   Genes: peg.1582
Subsystem: Chorismate Synthesis

1. L-Alanine racemase, EC 5.1.1.1
   L-Alanine <-> D-Alanine  (cytosol)
   Genes: peg.2040
2. L-Valine:2-oxoglutarate aminotransferase, EC 2.6.1.6
   2-Oxoglutarate + L-Valine <-> L-Glutamate + 3-Methyl-2-oxobutanoate  (cytosol)
   Genes: peg.1053
Subsystem: Alanine biosynthesis

1. ATP:D-ribose 5-phosphotransferase, EC 2.7.1.15
   ATP + D-Ribose <-> ADP + ribose-5-phosphate  (cytosol)
   Genes: peg.716
2. D-Ribose-5-phosphate ketol-isomerase, EC 5.3.1.6
   ribose-5-phosphate <-> D-Ribulose5-phosphate  (cytosol)
   Genes: peg.2391
Subsystem: D-ribose utilization

1. Dimethylallyl-diphosphate:isopentenyl-diphosphate, EC 2.5.1.1
   Isopentenyldiphosphate + DMAPP -> PPi + Geranyldiphosphate  (cytosol)
   Genes: peg.1799
2. Geranyl-diphosphate:isopentenyl-diphosphate geranyltrans-transferase, EC 2.5.1.1
   Isopentenyldiphosphate + Geranyldiphosphate -> PPi + Farnesyldiphosphate  (cytosol)
   Genes: peg.1799
Subsystem: Isoprenoid Biosynthesis

1. (R)-Lactate:NAD+ oxidoreductase, EC 1.1.1.28
   NAD + D-Lactate <-> NADH + Pyruvate + H+  (cytosol)
   Genes: peg.2583
2. (S)-Lactate:NAD+ oxidoreductase, EC 1.1.1.27
   NAD + L-Lactate <-> NADH + Pyruvate + H+  (cytosol)
   Genes: (peg.1928) or (peg.687)
Subsystem: Fermentations: Lactate

1. D-Mannose-6-phosphate ketol-isomerase, EC 5.3.1.8
   D-mannose-6-phosphate <-> D-fructose-6-phosphate  (cytosol)
   Genes: peg.2095
2. D-Mannose 6-phosphate 1,6-phosphomutase, EC 5.4.2.8
   D-mannose-6-phosphate <-> D-Mannose1-phosphate  (cytosol)
   Genes: peg.2551
Subsystem: Mannose Metabolism

1. hydrogen-sulfide:NADP+ oxidoreductase, EC 1.8.1.2
   3 NADPH + 4 H+ + Sulfite -> 3 H2O + 3 NADP + H2S  (cytosol)
   Genes: peg.2016
Subsystem: Inorganic Sulfur Assimilation

1. UDPglucose 4-epimerase, EC 5.1.3.2
   UDP-glucose <-> UDP-galactose  (cytosol)
   Genes: peg.584
Subsystem: N-linked Glycosylation in Bacteria

1. Prephenate hydro-lyase (decarboxylating), EC 4.2.1.51
   H+ + Prephenate -> H2O + CO2 + Phenylpyruvate  (cytosol)
   Genes: peg.1944
Subsystem: Phenylalanine synthesis

1. ATP:D-Gluconate 6-phosphotransferase, EC 2.7.1.12
   ATP + GLCN <-> ADP + 6-Phospho-D-gluconate  (cytosol)
   Genes: peg.2564
Subsystem: D-gluconate and ketogluconates metabolism

1. 5-Formyltetrahydrofolate cyclo-ligase (ADP-forming), EC 6.3.3.2
   ATP + 5-Formyltetrahydrofolate -> ADP + Phosphate + 5-10-Methenyltetrahydrofolate  (cytosol)
   Genes: peg.1308
Subsystem: One-carbon metabolism by tetrahydropterines

1. rxn03397, EC 2.1.1.-
   S-Adenosyl-L-methionine + 2-Octaprenyl-6-methoxy-1,4-benzoquinone -> S-Adenosyl-homocysteine + H+ + 2-Octaprenyl-3-methyl-6-methoxy-1,4-benzoquinone  (cytosol)
   Genes: (peg.1741) or (peg.715)
Subsystem: Ubiquinone Biosynthesis

1. alpha,alpha-Trehalose-6-phosphate phosphoglucohydrolase, EC 3.2.1.93
   H2O + Trehalose 6-phosphate <-> D-Glucose + D-glucose-6-phosphate  (cytosol)
   Genes: peg.972
Subsystem: Trehalose Uptake and Utilization

1. Isochorismate pyruvate-hydrolase, EC 3.3.2.1
   H2O + Isochorismate -> Pyruvate + 2,3-Dihydro-2,3-dihydroxybenzoate_C7H7O4  (cytosol)
   Genes: peg.2098
Subsystem: Siderophore enterobactin biosynthesis and ferric enterbactin transport

1. 5,10-Methenyltetrahydrofolate 5-hydrolase(decyclizing), EC 3.5.4.9
   H2O + 5-10-Methenyltetrahydrofolate <-> H+ + 10-Formyltetrahydrofolate  (cytosol)
   Genes: (peg.1240) or (peg.448)
Subsystem: Serine-glyoxylate cycle

1. acetyl-CoA:phosphate acetyltransferase, EC 2.3.1.8
   Phosphate + H+ + Propionyl-CoA <-> CoA + Propionyl phosphate  (cytosol)
   Genes: peg.127
Subsystem: Propanediol utilization

1. Uracil hydro-lyase (adding D-ribose 5-phosphate), EC 4.2.1.70
   Uracil + ribose-5-phosphate <-> H2O + Pseudouridine 5'-phosphate  (cytosol)
   Genes: (peg.1260 and peg.2235) or (peg.1576 and peg.1770 and peg.469)
Subsystem: tRNA processing

1. Succinate:(acceptor) oxidoreductase, EC 1.3.99.1
   FAD + Succinate <-> Fumarate + FADH2  (cytosol)
   Genes: peg.1525 and peg.1526 and peg.1527
Subsystem: Succinate dehydrogenase

1. S-Adenosyl-L-methionine:uroporphyrin-III C-methyltransferase, EC 1.3.1.76
   NAD + Precorrin 2 <-> NADH + H+ + Sirohydrochlorin  (cytosol)
   Genes: (peg.2015) or (peg.2454)
Subsystem: Coenzyme B12 biosynthesis

1. Urea amidohydrolase, EC 3.5.1.5
   H2O + 2 H+ + Urea -> CO2 + 2 NH3  (cytosol)
   Genes: peg.2342 and peg.2343 and peg.2344
Subsystem: Urea decomposition